Glycolysis / Gluconeogenesis in an organism or community that the file does not name
Subsystem of GCF_964239715.1 (pascalaldo/bigg_models_data), a genome-scale metabolic model of an organism or community that the file does not name. It holds 26 reactions and 39 genes.
The model file names no subsystems; reactions are grouped by the subsystem or pathway that their identifiers have in BiGG, VMH, KEGG or MetaCyc, so a group may be only a fragment of its pathway.

reaction | equation | compartment | EC | gene rule | PMID
6PHBG: 6-phospho-beta-glucosidase | H2O + Salicin 6-phosphate <=> 2-(Hydroxymethyl)phenol + D-Glucose 6-phosphate | cytosol | 3.2.1.86 | CLOINNGCF_964239715_03405 | -
G6PI2_2 | D-Glucose 6-phosphate <=> Alpha-D-glucose 6 phosphate | cytosol | - | - | -
PGI1c: Glucose-6-phosphateisomerase,glycosome | Alpha-D-glucose 6 phosphate <=> D-Fructose 6-phosphate | cytosol | - | CLOINNGCF_964239715_10545 | -
G6PI3: Glucose 6 phosphate isomerase | Beta D glucose 6 phosphate <=> D-Fructose 6-phosphate | cytosol | 5.3.1.9 | CLOINNGCF_964239715_10545 | -
PFK: Phosphofructokinase | ATP + D-Fructose 6-phosphate => ADP + D-Fructose 1,6-bisphosphate + H+ | cytosol | 2.7.1.11 | CLOINNGCF_964239715_01135 or CLOINNGCF_964239715_13085 | -
FBA: Fructose-bisphosphate aldolase | D-Fructose 1,6-bisphosphate <=> Dihydroxyacetone phosphate + Glyceraldehyde 3-phosphate | cytosol | 4.1.2.13 | CLOINNGCF_964239715_03225 or CLOINNGCF_964239715_03390 or CLOINNGCF_964239715_03545 or CLOINNGCF_964239715_04240 or CLOINNGCF_964239715_10085 or CLOINNGCF_964239715_14185 or CLOINNGCF_964239715_14240 or CLOINNGCF_964239715_16015 | -
TPI: Triose-phosphate isomerase | Dihydroxyacetone phosphate <=> Glyceraldehyde 3-phosphate | cytosol | 5.3.1.1 | CLOINNGCF_964239715_20565 or CLOINNGCF_964239715_20570 | -
GAPD: Glyceraldehyde-3-phosphate dehydrogenase | Glyceraldehyde 3-phosphate + NAD+ + Phosphate <=> 3-Phospho-D-glyceroyl phosphate + H+ + NADH | cytosol | 1.2.1.12, 1.2.1.59 | CLOINNGCF_964239715_01965 | -
GAPDi_nadp: Glyceraldehyde-3-phosphate dehydrogenase (NAD(P)+) (phosphorylating) | 3-Phospho-D-glyceroyl phosphate + H+ + NADPH => Glyceraldehyde 3-phosphate + NADP+ + Phosphate | cytosol | 1.2.1.13, 1.2.1.59 | CLOINNGCF_964239715_01965 | -
PGK: Phosphoglycerate kinase | 3-Phospho-D-glycerate + ATP <=> 3-Phospho-D-glyceroyl phosphate + ADP | cytosol | 2.7.2.3 | CLOINNGCF_964239715_20565 | -
FBP: Fructose-bisphosphatase | D-Fructose 1,6-bisphosphate + H2O => D-Fructose 6-phosphate + Phosphate | cytosol | 3.1.3.11 | CLOINNGCF_964239715_00235 | -
PGI: Glucose-6-phosphate isomerase | D-Glucose 6-phosphate <=> D-Fructose 6-phosphate | cytosol | 5.3.1.9 | CLOINNGCF_964239715_07590 or CLOINNGCF_964239715_10545 | -
G6PP: Glucose-6-phosphate phosphatase | D-Glucose 6-phosphate + H2O => D-Glucose + Phosphate | cytosol | 3.1.3.58, 3.1.3.9 | CLOINNGCF_964239715_01450 or CLOINNGCF_964239715_14595 or CLOINNGCF_964239715_17530 or CLOINNGCF_964239715_18285 | -
GALM1: Aldose 1-epimerase (glucose) | D-Glucose (glc__bD_c) <=> D-Glucose (glc__D_c) | cytosol | - | CLOINNGCF_964239715_17765 | -
GalMr_2 | Alpha D-glucose <=> D-Glucose | cytosol | - | CLOINNGCF_964239715_00260 | -
HEX1: Hexokinase (D-glucose:ATP) | ATP + D-Glucose => ADP + D-Glucose 6-phosphate + H+ | cytosol | 2.7.1.1, 2.7.1.2 | CLOINNGCF_964239715_01365 or CLOINNGCF_964239715_18215 | -
ENO: Enolase | D-Glycerate 2-phosphate <=> H2O + Phosphoenolpyruvate | cytosol | 4.2.1.11 | CLOINNGCF_964239715_01905 | -
PYK: Pyruvate kinase | ADP + H+ + Phosphoenolpyruvate => ATP + Pyruvate | cytosol | 2.7.1.40 | CLOINNGCF_964239715_06305 or CLOINNGCF_964239715_13080 | -
LDH_L: L-lactate dehydrogenase | L-Lactate + NAD+ <=> H+ + NADH + Pyruvate | cytosol | 1.1.1.27 | CLOINNGCF_964239715_05125 | -
POR_syn: Pyruvate-ferredoxin oxidoreductase | CoA + 2 Oxidized ferredoxin + Pyruvate => Acetyl-CoA + CO2 + 2 Reduced ferredoxin + H+ | cytosol | 1.2.7.1, 1.2.7.11 | CLOINNGCF_964239715_00135 | -
G1PP: Glucose-1-phosphatase | D-Glucose 1-phosphate + H2O => D-Glucose + Phosphate | cytosol | 3.1.3.10 | CLOINNGCF_964239715_00235 or CLOINNGCF_964239715_11380 or CLOINNGCF_964239715_14595 | -
GLGC: Glucose-1-phosphate adenylyltransferase | ATP + D-Glucose 1-phosphate + H+ => ADPglucose + Diphosphate | cytosol | 2.7.7.27 | CLOINNGCF_964239715_07980 or CLOINNGCF_964239715_15885 or CLOINNGCF_964239715_15890 or (CLOINNGCF_964239715_15885 and CLOINNGCF_964239715_15890) | -
GLUKA_1: Glucokinase/hexokinase (glc-A) | ATP + Alpha D-glucose => ADP + Alpha-D-glucose 6 phosphate + H+ | cytosol | - | CLOINNGCF_964239715_01365 | -
PGM: Phosphoglycerate mutase | D-Glycerate 2-phosphate <=> 3-Phospho-D-glycerate | cytosol | 5.4.2.1, 5.4.2.11, 5.4.2.12 | CLOINNGCF_964239715_01325 or CLOINNGCF_964239715_03275 or CLOINNGCF_964239715_03935 or CLOINNGCF_964239715_10720 | -
GLBRAN2: 1,4-alpha-glucan branching enzyme (glycogen -> bglycogen) | Glycogen C6H10O5 => Branching glycogen | cytosol | 2.4.1.18 | CLOINNGCF_964239715_02245 | -
GLDBRAN2: Glycogen debranching enzyme (bglycogen -> glycogen) | Branching glycogen => Glycogen C6H10O5 | cytosol | 2.4.1.18 | - | -

Genes: CLOINNGCF_964239715_03405, CLOINNGCF_964239715_01905, CLOINNGCF_964239715_03225, CLOINNGCF_964239715_03390, CLOINNGCF_964239715_03545, CLOINNGCF_964239715_04240, CLOINNGCF_964239715_10085, CLOINNGCF_964239715_14185, CLOINNGCF_964239715_14240, CLOINNGCF_964239715_16015, CLOINNGCF_964239715_00235, CLOINNGCF_964239715_11380, CLOINNGCF_964239715_14595, CLOINNGCF_964239715_10545, CLOINNGCF_964239715_01450, CLOINNGCF_964239715_17530, CLOINNGCF_964239715_18285, CLOINNGCF_964239715_17765, CLOINNGCF_964239715_01965, CLOINNGCF_964239715_02245, CLOINNGCF_964239715_07980, CLOINNGCF_964239715_15885, CLOINNGCF_964239715_15890, CLOINNGCF_964239715_01365, CLOINNGCF_964239715_00260, CLOINNGCF_964239715_18215, CLOINNGCF_964239715_05125, CLOINNGCF_964239715_01135, CLOINNGCF_964239715_13085, CLOINNGCF_964239715_07590, CLOINNGCF_964239715_20565, CLOINNGCF_964239715_01325, CLOINNGCF_964239715_03275, CLOINNGCF_964239715_03935, CLOINNGCF_964239715_10720, CLOINNGCF_964239715_00135, CLOINNGCF_964239715_06305, CLOINNGCF_964239715_13080, CLOINNGCF_964239715_20570